Folate biosynthesis in Bacteroides ovatus
Subsystem of 1912896.5 (emmamglass/ProbioticsAndWomensHealth), a genome-scale metabolic model of Bacteroides ovatus. It holds 17 reactions and 21 genes.
The model file names no subsystems; reactions are grouped by the subsystem or pathway that their identifiers have in BiGG, VMH, KEGG or MetaCyc, so a group may be only a fragment of its pathway.
Gene identifiers with a prefix, such as boa:Bovatus_00858, appear to be sequence matches in KEGG and can belong to other species.

reaction | equation | compartment | EC | gene rule | PMID
Aminodeoxychorismate Synthase | L-Glutamine + Chorismate ⇌ ADC + L-Glutamate | cytosol | 2.6.1.85 | boa:Bovatus_00858 | -
7,8-dihydrofolate synthetase | Dihydropteroate + ATP + L-Glutamate → Dihydrofolate + ADP + Phosphate + H+ | cytosol | 6.3.2.12, 6.3.2.17 | erm:EYR00_09860 or boa:Bovatus_01354 | -
Tetrahydromethanopterin:Alpha-L-Glutamate Ligase (Adp-Forming) | H4MPT + ATP + L-Glutamate → tetrahydrosarcinapterin + ADP + Phosphate + H+ | cytosol | 6.3.2.33 | mbu:Mbur_1276 | -
Aminodeoxychorismate Lyase | ADC → Pyruvate + H+ + ABEE | cytosol | 4.1.3.38 | boa:Bovatus_00857 | -
(2-amino-4-hydroxy-7,8-dihydropteridin-6-yl)methyl-diphosphate:4-aminobenzoate 2-amino-4-hydroxydihydropteridine-6-methenyltransferase | ABEE + 2-Amino-4-hydroxy-6-hydroxymethyl-7-8-dihydropteridinediphosphate → PPi + Dihydropteroate | cytosol | 2.5.1.15 | boa:Bovatus_03771 | -
2-Amino-4-hydroxy-6-hydroxymethyl-7,8-dihydropteridine:4- | ABEE + 6-hydroxymethyl dihydropterin ⇌ H2O + Dihydropteroate | cytosol | 2.5.1.15 | boa:Bovatus_03771 | -
Gtp 8,9-Hydrolase | H2O + GTP → Formamidopyrimidine nucleoside triphosphate + H+ | cytosol | 3.5.4.16 | ped:ING2D1G_0962 or boa:Bovatus_04048 or wsu:WS2117 | -
Formamidopyrimidine Nucleoside Triphosphate Amidohydrolase | H2O + Formamidopyrimidine nucleoside triphosphate ⇌ 2,5-Diaminopyrimidine nucleoside triphosphate + Formate + H+ | cytosol | 3.5.4.16 | ped:ING2D1G_0962 or boa:Bovatus_04048 or wsu:WS2117 | -
2,5-Diaminopyrimidine Nucleoside Triphosphate Mutase | 2,5-Diaminopyrimidine nucleoside triphosphate ⇌ 2,5-Diamino-6-(5'-triphosphoryl-3',4'-trihydroxy-2'-oxopentyl)- amino-4-oxopyrimidine | cytosol | 3.5.4.16 | ped:ING2D1G_0962 or boa:Bovatus_04048 or wsu:WS2117 | -
2-Amino-4-Hydroxy-6-(Erythro-1,2,3-Trihydroxypropyl) Dihydropteridine Triphosphate Hydrolase | 2,5-Diamino-6-(5'-triphosphoryl-3',4'-trihydroxy-2'-oxopentyl)- amino-4-oxopyrimidine → H2O + 7,8-Dihydroneopterin 3'-triphosphate | cytosol | 3.5.4.16 | ped:ING2D1G_0962 or boa:Bovatus_04048 or wsu:WS2117 | -
2-Amino-4-Hydroxy-6-(Erythro-1,2,3-Trihydroxypropyl) Dihydropteridine Triphosphate Lyase | 7,8-Dihydroneopterin 3'-triphosphate ⇌ Triphosphate + 6-Pyruvoyltetrahydropterin | cytosol | 4.2.3.12 | bxy:BXY_35630 | -
7,8-Dihydroneopterin 3'-Triphosphate Acetaldehyde-Lyase (6-Carboxy-5,6,7,8-Tetrahydropterin And Triphosphate-Forming) | H2O + 7,8-Dihydroneopterin 3'-triphosphate ⇌ 2-amino-4-oxo-3,4,5,6,7,8-hexahydropteridine-6-carboxylate + Acetaldehyde + H+ + Triphosphate | cytosol | 4.1.2.50 | bxy:BXY_35630 | -
2-Amino-4-Hydroxy-6-(Erythro-1,2,3-Trihydroxypropyl) Dihydropteridine Triphosphate Phosphohydrolase (Alkaline Optimum) | 3 H2O + 7,8-Dihydroneopterin 3'-triphosphate → 3 Phosphate + 2 H+ + Dihydroneopterin | cytosol | 3.1.3.1 | llm:llmg_1854 or boa:Bovatus_03811 | -
Dihydroneopterin Aldolase | Dihydroneopterin ⇌ Glycolaldehyde + 6-hydroxymethyl dihydropterin | cytosol | 4.1.2.25 | bcae:A4V03_13840 | -
2-amino-4-hydroxy-6-hydroxymethyldihydropteridine diphosphokinase | 6-hydroxymethyl dihydropterin + ATP ⇌ 2-Amino-4-hydroxy-6-hydroxymethyl-7-8-dihydropteridinediphosphate + AMP + 2 H+ | cytosol | 2.7.6.3 | bxy:BXY_23540 or boa:Bovatus_00877 | -
7-carboxy-7-carbaguanine:ammonia ligase (ADP-forming) | 2-amino-4-oxo-4,7-dihydro-3H-pyrrolo[2,3-d]pyrimidine-5-carboxylate + ATP + NH3 → 7-Cyano-7-deazaguanine + H2O + ADP + Phosphate + H+ | cytosol | 6.3.4.20 | boa:Bovatus_01653 | -
Molybdenum Cofactor Biosynthesis Protein 1 | H2O + GTP → 8-amino-2,12,12-trihydroxy-4,4a,5a,6,9,10,11,11a,12,12a-decahydro-[1,3,2]dioxaphosphinino[4',5':5,6]pyrano[3,2-g]pteridine 2-oxide + PPi + H+ | cytosol | 4.1.99.18 | mtuh:I917_06110 or aamb:D1866_01290 or ntm:BTDUT50_10995 or dka:DKAM_0214 or tle:Tlet_0886 | -